Lactobacillus agilis DSM 20509 (Tjmoutinho/Lactobacillus): One carbon pool by folate
Organism: Ligilactobacillus agilis DSM 20509
10 reactions and 6 genes.
The model file names no subsystems; reactions are grouped by the subsystem or pathway that their identifiers have in BiGG, VMH, KEGG or MetaCyc, so a group may be only a fragment of its pathway.

1. 5,10-methylenetetrahydrofolate:NADP+ oxidoreductase (rxn00907_c), EC 1.5.1.5
   NADP + 5-10-Methylenetetrahydrofolate <=> NADPH + 5-10-Methenyltetrahydrofolate  (cytosol)
   Genes: 1423718_._3_._peg_._117 and 1423718_._3_._peg_._117

2. 5,10-Methenyltetrahydrofolate 5-hydrolase(decyclizing) (rxn01211_c), EC 3.5.4.9
   H2O + 5-10-Methenyltetrahydrofolate <=> H+ + 10-Formyltetrahydrofolate  (cytosol)
   Genes: 1423718_._3_._peg_._1826 or (1423718_._3_._peg_._117 and 1423718_._3_._peg_._117)

3. Formate:tetrahydrofolate ligase (ADP-forming) (rxn00690_c), EC 6.3.4.3
   ATP + Formate + Tetrahydrofolate <=> ADP + Phosphate + 10-Formyltetrahydrofolate  (cytosol)
   Genes: 1423718_._3_._peg_._1826

4. rxn03005 (rxn03005_c), EC 2.1.2.2
   2 H+ + Tetrahydrofolate + N-Formyl-GAR <=> H2O + 5-10-Methenyltetrahydrofolate + GAR  (cytosol)
   Genes: 1423718_._3_._peg_._589

5. S-Aminomethyldihydrolipoylprotein:(6S)-tetrahydrofolate aminomethyltransferase (ammonia-forming) (rxn01652_c), EC 2.1.2.10
   H2O + 5-10-Methenyltetrahydrofolate <=> H+ + 5-Formyltetrahydrofolate  (cytosol)
   Genes: 1423718_._3_._peg_._589

6. 5-Formyltetrahydrofolate:L-glutamate N-formiminotransferase (rxn02283_c), EC 2.1.2.5
   L-Glutamate + 5-Formyltetrahydrofolate <=> H+ + Tetrahydrofolate + N-Formyl-L-glutamate  (cytosol)
   Genes: 1423718_._3_._peg_._390

7. 5,6,7,8-Tetrahydrofolate:NADP+ oxidoreductase (rxn00686_c), EC 1.5.1.3
   NADP + Tetrahydrofolate <=> NADPH + H+ + Dihydrofolate  (cytosol)
   Genes: 1423718_._3_._peg_._1059

8. Dihydrofolate:NADP+ oxidoreductase (rxn01602_c), EC 1.5.1.3
   NADP + Dihydrofolate <=> NADPH + H+ + Folate  (cytosol)
   Genes: 1423718_._3_._peg_._1059

9. 5-Formyltetrahydrofolate cyclo-ligase (ADP-forming) (rxn01653_c), EC 6.3.3.2
   ATP + 5-Formyltetrahydrofolate => ADP + Phosphate + 5-10-Methenyltetrahydrofolate  (cytosol)
   Genes: 1423718_._3_._peg_._372

10. 5-methyltetrahydrofolate:NAD+ oxidoreductase (rxn04954_c), EC 1.5.1.20
   NADH + H+ + 5-10-Methylenetetrahydrofolate => NAD + 5-Methyltetrahydrofolate  (cytosol)

Genes: 1423718_._3_._peg_._117, 1423718_._3_._peg_._390, 1423718_._3_._peg_._1826, 1423718_._3_._peg_._372, 1423718_._3_._peg_._589, 1423718_._3_._peg_._1059